Fatty Acid Metabolism in an organism or community that the file does not name
Subsystem of GPB:bin_000083 (msysbio/microbetag), a genome-scale metabolic model of an organism or community that the file does not name. It holds 8 reactions.
The model file names no subsystems; reactions are grouped by the subsystem or pathway that their identifiers have in BiGG, VMH, KEGG or MetaCyc, so a group may be only a fragment of its pathway.

1. Stearoyl CoA desaturase  n C180CoA   n C181CoA (DESAT18), EC 1.14.19.1
   H+ + NADPH + O2 + Stearoyl-CoA (n-C18:0CoA) → 2 H2O + NADP+ + Octadecenoyl-CoA (n-C18:1CoA)  (cytosol)

2. FAO11
   ATP + 8 CoA + 6 FAD + 7 H2O + Hexadecenoate (n-C16:1) + 7 NAD+ → 8 Acetyl-CoA + AMP + 6 FADH2 + 7 H+ + 7 NADH + Diphosphate  (cytosol)

3. Fatty acid synthase  n C100 (FAS100), EC 2.3.1.85
   3 H+ + Malonyl CoA + 2 NADPH + Octanoate (n-C8:0) → CO2 + CoA + Decanoate (n-C10:0) + H2O + 2 NADP+  (cytosol)

4. Fatty acid synthase  n C120 (FAS120), EC 2.3.1.85
   Decanoate (n-C10:0) + 3 H+ + Malonyl CoA + 2 NADPH → CO2 + CoA + Dodecanoate (n-C12:0) + H2O + 2 NADP+  (cytosol)

5. Fatty acid synthase  n C160 (FAS160), EC 2.3.1.85
   3 H+ + Malonyl CoA + 2 NADPH + Tetradecanoate (n-C14:0) → CO2 + CoA + H2O + Hexadecanoate (n-C16:0) + 2 NADP+  (cytosol)

6. Fatty acid synthase  n C181 (FAS181)
   4 H+ + Hexadecanoate (n-C16:0) + Malonyl CoA + 3 NADPH + O2 → CO2 + CoA + 3 H2O + 3 NADP+ + Octadecenoate (n-C18:1)  (cytosol)

7. PLIPA1E160, EC 3.1.1.32
   H2O + Phosphatidylethanolamine (dihexadecanoyl, n-C16:0) → 2-Acyl-sn-glycero-3-phosphoethanolamine (n-C16:0) + H+ + Hexadecanoate (n-C16:0)  (cytosol)

8. PLIPA1E180, EC 3.1.1.32
   H2O + Phosphatidylethanolamine (dioctadecanoyl, n-C18:0) → 2-Acyl-sn-glycero-3-phosphoethanolamine (n-C18:0) + H+ + Octadecanoate (n-C18:0)  (cytosol)